Valine, leucine, and isoleucine metabolism in Weissella viridescens DSM 20410
Subsystem of EMBL GEMs Weissella viridescens DSM 20410, a genome-scale metabolic model of Weissella viridescens DSM 20410. It holds 7 reactions and 2 genes.
The model file names no subsystems; reactions are grouped by the subsystem or pathway that their identifiers have in BiGG, VMH, KEGG or MetaCyc, so a group may be only a fragment of its pathway.

- 2-Oxobutanoate + H+ + Pyruvate → (S)-2-Aceto-2-hydroxybutanoate + CO2 in the cytosol. 2-aceto-2-hydroxybutanoate synthase (EC 2.2.1.6), encoded by WP_057745400.1.
- (S)-2-Aceto-2-hydroxybutanoate + H+ + NADPH ⇌ (R)-2,3-Dihydroxy-3-methylpentanoate + NADP+ in the cytosol. Ketol-acid reductoisomerase (2-Acetolactate) (EC 1.1.1.86), no gene assigned.
- H+ + 2 Pyruvate → (S)-2-Acetolactate + CO2 in the cytosol. Acetolactate synthase (EC 2.2.1.6), encoded by WP_057745400.1.
- 2-Oxoglutarate + L-Isoleucine ⇌ (S)-3-Methyl-2-oxopentanoate + L-Glutamate in the cytosol. Isoleucine transaminase (EC 2.6.1.42), encoded by WP_057747149.1.
- 2-Oxoglutarate + L-Leucine ⇌ 4-Methyl-2-oxopentanoate + L-Glutamate in the cytosol. Leucine transaminase (EC 2.6.1.67), encoded by WP_057747149.1.
- H2O + L-Leucine + NAD+ ⇌ 4-Methyl-2-oxopentanoate + H+ + NADH + Ammonium in the cytosol. L leucine dehydrogenase (EC 1.4.1.9), no gene assigned.
- 2-Oxoglutarate + L-Valine ⇌ 3-Methyl-2-oxobutanoate + L-Glutamate in the cytosol. Valine transaminase (EC 2.6.1.6), encoded by WP_057747149.1.

Genes: WP_057745400.1, WP_057747149.1